AGORA2 Escherichia coli DEC4D: Thiamine metabolism
Organism: Escherichia coli DEC4D
11 reactions and 17 genes.

reaction | equation | compartment | EC | gene rule | PMID
4-amino-5-hydroxymethyl-2-methylpyrimidine synthetase | 5-amino-1-(5-phospho-D-ribosyl)imidazole + H2O → 4-Amino-5-hydroxymethyl-2-methylpyrimidine + glycolaldehyde + 0.5 O2 + phosphate | cytosol | - | BC60_RS24365 | -
hydroxymethylpyrimidine kinase (ATP) | 4-Amino-5-hydroxymethyl-2-methylpyrimidine + ATP → 4-Amino-2-methyl-5-phosphomethylpyrimidine + ADP + H+ | cytosol | 2.7.1.49 | BC60_RS12535 | -
phosphomethylpyrimidine kinase | 4-Amino-2-methyl-5-phosphomethylpyrimidine + ATP → 2-Methyl-4-amino-5-hydroxymethylpyrimidine diphosphate + ADP | cytosol | 2.7.4.7 | BC60_RS12535 | -
thiamine-phosphate diphosphorylase | 2-Methyl-4-amino-5-hydroxymethylpyrimidine diphosphate + 4-Methyl-5-(2-phosphoethyl)-thiazole + H+ → Diphosphate + Thiamin monophosphate | cytosol | 2.5.1.3 | BC60_RS24370 | -
Thiamin Phosphatase | H2O + Thiamin monophosphate → phosphate + Thiamin | cytosol | 3.1.3.1, 3.1.3.100, 3.1.3.2 | WP_001302045.1 | -
thiamine kinase | ATP + Thiamin → ADP + H+ + Thiamin monophosphate | cytosol | 2.7.1.89 | BC60_RS18175 or WP_001116570.1 | -
thiamine-phosphate kinase | ATP + Thiamin monophosphate → ADP + Thiamine diphosphate | cytosol | 2.7.4.16 | WP_000742111.1 or BC60_RS22905 | -
thiaminase | H2O + Thiamin → 4-Amino-5-hydroxymethyl-2-methylpyrimidine + 4-Methyl-5-(2-hydroxyethyl)-thiazole + H+ | cytosol | 3.5.99.2 | WP_001237072.1 or BC60_RS21740 | -
hydroxyethylthiazole kinase | 4-Methyl-5-(2-hydroxyethyl)-thiazole + ATP → 4-Methyl-5-(2-phosphoethyl)-thiazole + ADP + H+ | cytosol | 2.7.1.50 | BC60_RS12530 or WP_001195634.1 | -
4-amino-2-methyl-5-phosphomethylpyrimidine synthetase | 5-amino-1-(5-phospho-D-ribosyl)imidazole + H2O + NAD+ → 4-Amino-2-methyl-5-phosphomethylpyrimidine + 2 Formate + 3 H+ + NADH | cytosol | - | - | -
thiazole phosphate synthesis | ATP + L-cysteine + 1-deoxy-D-xylulose 5-phosphate + L-tyrosine → 4-Hydroxy-benzyl alcohol + 4-Methyl-5-(2-phosphoethyl)-thiazole + L-alanine + AMP + CO2 + H2O + H+ + Diphosphate | cytosol | - | (BC60_RS24380 or WP_001166238.1) and BC60_RS24385 and WP_000144581.1 and unknown genes and BC60_RS24375 | -